Phenylalanine, tyrosine and tryptophan biosynthesis in an organism or community that the file does not name
Subsystem of SRR9220394.asm1 (Gibbons-Lab/2021_microbiome_course_data), a genome-scale metabolic model of an organism or community that the file does not name. It holds 5 reactions and 5 genes.
The model file names no subsystems; reactions are grouped by the subsystem or pathway that their identifiers have in BiGG, VMH, KEGG or MetaCyc, so a group may be only a fragment of its pathway.

1. Anthranilate synthase 2 (ANS2), EC 4.1.3.27
   Chorismate + Ammonium -> Anthranilate + H2O + H+ + Pyruvate  (cytosol)
   Genes: k141_203_2 or k141_713_23 or (k141_203_2 and k141_713_23) or (k141_713_22 and k141_713_23)

2. Prephenate transaminase (AROAT)
   L-Glutamate + H+ + Prephenate <-> L-Arogenate + 2-Oxoglutarate  (cytosol)

3. L-Arogenate hydro-lyase (AROH), EC 4.2.1.51, 4.2.1.91
   L-Arogenate -> CO2 + H2O + L-Phenylalanine  (cytosol)
   Genes: k141_281_31

4. Quinate dehydrogenase  NADP (QUIDHy)
   NADP+ + Quinate <-> 3-Dehydroquinate + H+ + NADPH  (cytosol)
   Genes: k141_1243_7

5. SKDH_1
   3-Dehydroshikimate + H+ + NADH -> NAD+ + Shikimate  (cytosol)
   Genes: k141_1243_7